Lactobacillus plantarum strain RI-190 (Tjmoutinho/Lactobacillus): Arginine and proline metabolism
Organism: Lactiplantibacillus plantarum
20 reactions and 17 genes.
The model file names no subsystems; reactions are grouped by the subsystem or pathway that their identifiers have in BiGG, VMH, KEGG or MetaCyc, so a group may be only a fragment of its pathway.

1. Creatinine iminohydrolase, EC 3.5.4.1, 3.5.4.21
   H2O + H+ + Creatinine <-> NH3 + N-Methylhydantoin  (cytosol)
   Genes: 1590_._361_._peg_._874

2. 1-Pyrroline-4-hydroxy-2-carboxylate aminohydrolase (decyclizing), EC 3.5.4.22
   NH3 + 2,5-Dioxopentanoate -> H2O + H+ + 1-Pyrroline-4-hydroxy-2-carboxylate  (cytosol)
   Genes: 1590_._361_._peg_._872

3. gamma-glutamyl-gamma aminobutyric acid dehydrogenase, EC 1.2.1.-
   H2O + NADP + gamma-glutamyl-gamma-butyraldehyde -> NADPH + 2 H+ + gamma-Glutamyl-GABA  (cytosol)
   Genes: 1590_._361_._peg_._1684

4. N2-Acetyl-L-ornithine:2-oxoglutarate aminotransferase, EC 2.6.1.11
   2-Oxoglutarate + N-Acetylornithine <-> L-Glutamate + 2-Acetamido-5-oxopentanoate  (cytosol)
   Genes: 1590_._361_._peg_._13

5. ATP:L-glutamate 5-phosphotransferase, EC 2.7.2.11
   ATP + L-Glutamate <-> ADP + L-Glutamyl 5-phosphate  (cytosol)
   Genes: 1590_._361_._peg_._267

6. L-glutamate-5-semialdehyde:NADP+ 5-oxidoreductase (phosphorylating), EC 1.2.1.41
   NADPH + H+ + L-Glutamyl 5-phosphate -> NADP + Phosphate + L-Glutamate5-semialdehyde  (cytosol)
   Genes: 1590_._361_._peg_._266

7. L-glutamate 5-semialdehyde dehydratase (spontaneous)
   L-Glutamate5-semialdehyde -> H2O + H+ + 1-Pyrroline-5-carboxylate  (cytosol)

8. L-Proline:NADP+ 5-oxidoreductase, EC 1.5.1.2
   NADP + L-Proline <-> NADPH + 2 H+ + 1-Pyrroline-5-carboxylate  (cytosol)
   Genes: 1590_._361_._peg_._213

9. L-Proline:NAD+ 5-oxidoreductase, EC 1.5.1.2
   NAD + L-Proline <-> NADH + 2 H+ + 1-Pyrroline-5-carboxylate  (cytosol)
   Genes: 1590_._361_._peg_._213

10. Acetyl-CoA:L-glutamate N-acetyltransferase, EC 2.3.1.1
   Acetyl-CoA + L-Glutamate -> CoA + H+ + N-Acetyl-L-glutamate  (cytosol)
   Genes: 1590_._361_._peg_._11

11. N2-Acetyl-L-ornithine:L-glutamate N-acetyltransferase, EC 2.3.1.35
   L-Glutamate + N-Acetylornithine <-> Ornithine + N-Acetyl-L-glutamate  (cytosol)
   Genes: 1590_._361_._peg_._11

12. L-ornithine carboxy-lyase (putrescine-forming), EC 4.1.1.17
   Ornithine + H+ -> CO2 + Putrescine  (cytosol)
   Genes: 1590_._361_._peg_._1099

13. L-Arginine:4-aminobutanoate amidinotransferase, EC 2.1.4.1
   L-Arginine + GABA <-> Ornithine + 4-Guanidinobutanoate  (cytosol)
   Genes: 1590_._361_._peg_._1660 or 1590_._361_._peg_._2480

14. Carbamoyl-phosphate:L-ornithine carbamoyltransferase, EC 2.1.3.3
   Ornithine + Carbamoylphosphate -> Phosphate + H+ + Citrulline  (cytosol)
   Genes: 1590_._361_._peg_._14

15. ATP:N-acetyl-L-glutamate 5-phosphotransferase, EC 2.7.2.8
   ATP + N-Acetyl-L-glutamate <-> ADP + n-acetylglutamyl-phosphate  (cytosol)
   Genes: 1590_._361_._peg_._12 or 1590_._361_._peg_._12

16. N-acetyl-L-glutamate-5-semialdehyde:NADP+ 5-oxidoreductase (phosphrylating), EC 1.2.1.38
   NADPH + H+ + n-acetylglutamyl-phosphate -> NADP + Phosphate + 2-Acetamido-5-oxopentanoate  (cytosol)
   Genes: 1590_._361_._peg_._10

17. 4-Guanidinobutanamide amidohydrolase, EC 3.5.1.4
   H2O + 4-Guanidinobutanamide -> NH3 + 4-Guanidinobutanoate  (cytosol)
   Genes: 1590_._361_._peg_._721

18. carbamoyl-phosphate:N2-acetyl-L-ornithine carbamoyltransferase, EC 2.1.3.9
   Carbamoylphosphate + N-Acetylornithine -> Phosphate + H+ + N-Acetyl-L-citrulline  (cytosol)
   Genes: 1590_._361_._peg_._1198 or 1590_._361_._peg_._2481

19. 4-aminobutanal:NAD+ 1-oxidoreductase, EC 1.2.1.-, 1.2.1.19, 1.2.1.3
   H2O + NAD + 4-Aminobutanal -> NADH + 2 H+ + GABA  (cytosol)
   Genes: 1590_._361_._peg_._1684

20. rxn05126, EC 1.2.1.-
   H2O + NAD + gamma-glutamyl-gamma-butyraldehyde -> NADH + 2 H+ + gamma-Glutamyl-GABA  (cytosol)
   Genes: 1590_._361_._peg_._1684

Genes: 1590_._361_._peg_._267, 1590_._361_._peg_._11, 1590_._361_._peg_._874, 1590_._361_._peg_._1099, 1590_._361_._peg_._872, 1590_._361_._peg_._1684, 1590_._361_._peg_._13, 1590_._361_._peg_._721, 1590_._361_._peg_._12, 1590_._361_._peg_._213, 1590_._361_._peg_._1198, 1590_._361_._peg_._2481, 1590_._361_._peg_._1660, 1590_._361_._peg_._2480, 1590_._361_._peg_._266, 1590_._361_._peg_._10, 1590_._361_._peg_._14